Cardiolipin Biosynthesis CL(15:0/a-17:0/a-17:0/a-21:0) (SMP0663227)

Organism: Rattus norvegicus
Category: Metabolite Pathway / Metabolic
Propagated by homology from SMP0222715

Description:
Cardiolipin (CL) is an important component of the inner mitochondrial membrane where it constitutes about 20% of the total lipid composition. It is essential for the optimal function of numerous enzymes that are involved in mitochondrial energy metabolism (Wikipedia). Cardiolipin biosynthesis occurs mainly in the mitochondria, but there also exists an alternative synthesis route for CDP-diacylglycerol that takes place in the endoplasmic reticulum. This second route may supplement this pathway. All membrane-localized enzymes are coloured dark green in the image. First, dihydroxyacetone phosphate (or glycerone phosphate) from glycolysis is used by the cytosolic enzyme glycerol-3-phosphate dehydrogenase [NAD(+)] to synthesize sn-glycerol 3-phosphate. Second, the mitochondrial outer membrane enzyme glycerol-3-phosphate acyltransferase esterifies an acyl-group to the sn-1 position of sn-glycerol 3-phosphate to form 1-acyl-sn-glycerol 3-phosphate (lysophosphatidic acid or LPA). Third, the enzyme 1-acyl-sn-glycerol-3-phosphate acyltransferase converts LPA into phosphatidic acid (PA or 1,2-diacyl-sn-glycerol 3-phosphate) by esterifying an acyl-group to the sn-2 position of the glycerol backbone. PA is then transferred to the inner mitochondrial membrane to continue cardiolipin synthesis. Fourth, magnesium-dependent phosphatidate cytidylyltransferase catalyzes the conversion of PA into CDP-diacylglycerol. Fifth, CDP-diacylglycerol--glycerol-3-phosphate 3-phosphatidyltransferase synthesizes phosphatidylglycerophosphate (PGP). Sixth, phosphatidylglycerophosphatase and protein-tyrosine phosphatase dephosphorylates PGP to form phosphatidylglycerol (PG). Last, cardiolipin synthase catalyzes the synthesis of cardiolipin by transferring a phosphatidyl group from a second CDP-diacylglycerol to PG. It requires a divalent metal cation cofactor.

References:
PMID 15057822, PMID 22673903, PMID 15489334, PMID 15632090